Pathway: D-Amino acid metabolism - Vreelandella venusta Y2
KEGG pathway hhh00470
Organism: Vreelandella venusta Y2 (Prokaryotes > Bacteria > other Gammaproteobacteria > Vreelandella)
Derived from the reference map by orthology, which does not show that the pathway is active here.
Only part of this genome's gene assignments is listed here.
Class: Metabolism > Metabolism of other amino acids

Reactions
* 2,5-Dioxopentanoate => 2-Oxoglutarate. 2,5-Dioxopentanoate + NADP+ + H2O <=> 2-Oxoglutarate + NADPH + H+ (R00264, EC 1.2.1.26). Catalysed by 2,5-dioxopentanoate dehydrogenase: CLM76_11195.
* L-Arginine <=> D-Arginine (R00567, EC 5.1.1.10). Catalysed by amino-acid racemase: CLM76_09705.
* L-Alanine <=> D-Alanine (R00401, EC 5.1.1.1). Catalysed by alanine racemase: alr (CLM76_01530).
* D-Alanine => D-Alanyl-D-alanine. ATP + 2 D-Alanine <=> ADP + Orthophosphate + D-Alanyl-D-alanine (R01150, EC 6.3.2.4). Catalysed by D-alanine-D-alanine ligase: CLM76_16845.
* L-Glutamine <=> D-Glutamine (R00579, EC 5.1.1.10). Catalysed by amino-acid racemase: CLM76_09705.
* D-Glutamine => D-Glutamate. D-Glutamine + H2O <=> D-Glutamate + Ammonia (R01579, EC 3.5.1.2). Catalysed by glutaminase: CLM76_13705.
* D-Glutamate => UDP-N-acetylmuramoyl-L-alanyl-D-glutamate. ATP + UDP-N-acetylmuramoyl-L-alanine + D-Glutamate <=> ADP + Orthophosphate + UDP-N-acetylmuramoyl-L-alanyl-D-glutamate (R02783, EC 6.3.2.9). Catalysed by UDP-N-acetylmuramoylalanine--D-glutamate ligase: CLM76_16865.
* L-Glutamate <=> D-Glutamate (R00260, EC 5.1.1.3). Catalysed by glutamate racemase: CLM76_11865.
* L-Serine <=> D-Serine (R00589, EC 5.1.1.10). Catalysed by amino-acid racemase: CLM76_09705.
* L-Ornithine <=> D-Ornithine (R00672, EC 5.1.1.10). Catalysed by amino-acid racemase: CLM76_09705.
* D-Phenylalanine => Phenylpyruvate. D-Phenylalanine + H2O + Quinone <=> Phenylpyruvate + Ammonia + Hydroquinone (R01374, EC 1.4.5.1). Catalysed by D-amino-acid dehydrogenase: CLM76_07640.
* L-Cysteine <=> D-Cysteine (R00903, EC 5.1.1.10). Catalysed by amino-acid racemase: CLM76_09705.
* LL-2,6-Diaminoheptanedioate <=> meso-2,6-Diaminoheptanedioate (R02735, EC 5.1.1.7). Catalysed by diaminopimelate epimerase: CLM76_06260.
* meso-2,6-Diaminoheptanedioate => L-Lysine. meso-2,6-Diaminoheptanedioate <=> L-Lysine + CO2 (R00451, EC 4.1.1.20). Catalysed by diaminopimelate decarboxylase: CLM76_01235, lysA (CLM76_06255).
* L-Lysine <=> D-Lysine (R00460, EC 5.1.1.10). Catalysed by amino-acid racemase: CLM76_09705.
